One subsystem of KBase model GCF_001548015.1, a genome-scale metabolic model of Methylobacterium aquaticum: 14 reactions and 18 genes.
The model file names no subsystems; reactions are grouped by the subsystem or pathway that their identifiers have in BiGG, VMH, KEGG or MetaCyc, so a group may be only a fragment of its pathway.

- 4-Hydroxybenzoate + Solanesyl diphosphate <=> PPi + H+ + Nonaprenyl-4-hydroxybenzoate in the cytosol. solanesyl-diphosphate:4-hydroxybenzoate nonaprenyltransferase (EC 2.5.1.39), encoded by Maq22A_RS25915.
- 2-Oxoglutarate + L-Tyrosine <=> L-Glutamate + p-hydroxyphenylpyruvate in the cytosol. L-Tyrosine:2-oxoglutarate aminotransferase (EC 2.6.1.1, 2.6.1.5, 2.6.1.57), encoded by (Maq22A_RS07035 and Maq22A_RS26430 and Maq22A_RS24835 and Maq22A_RS03105 and Maq22A_RS11070 and Maq22A_RS12095 and Maq22A_RS18885 and Maq22A_RS19055 and Maq22A_RS32220 and Maq22A_RS05550) or Maq22A_RS26275.
- O2 + p-hydroxyphenylpyruvate <=> CO2 + Homogentisate in the cytosol. 4-Hydroxyphenylpyruvate:oxygen oxidoreductase (hydroxylating,decarboxylating) (EC 1.13.11.27), encoded by Maq22A_RS09020 and Maq22A_RS01190.
- 4-Hydroxybenzoate + Farnesylfarnesylgeraniol => PPi + H+ + 3-Octaprenyl-4-hydroxybenzoate in the cytosol. all-trans-octaprenyl-diphosphate:4-hydroxybenzoate 3-octaprenyltransferase (EC 2.5.1.-, 2.5.1.39), encoded by Maq22A_RS25915.
- H+ + 3-Octaprenyl-4-hydroxybenzoate => CO2 + 2-Octaprenylphenol in the cytosol. 3-octaprenyl-4-hydroxybenzoate carboxy-lyase (EC 4.1.1.-), encoded by Maq22A_RS12220.
- NADPH + O2 + H+ + 2-Octaprenylphenol => H2O + NADP + 2-Octaprenyl-6-hydroxyphenol in the cytosol. rxn03394 (EC 1.14.13.-), encoded by Maq22A_RS21965.
- S-Adenosyl-L-methionine + 2-Octaprenyl-6-hydroxyphenol <=> S-Adenosyl-homocysteine + H+ + 2-Octaprenyl-6-methoxyphenol in the cytosol. S-adenosyl-L-methionine:3-(all-trans-octaprenyl)benzene-1,2-diol 2-O-methyltransferase (EC 2.1.1.222), encoded by Maq22A_RS01810.
- S-Adenosyl-L-methionine + 2-Octaprenyl-3-methyl-5-hydroxy-6-methoxy-1,4-benzoquinone <=> S-Adenosyl-homocysteine + H+ + Ubiquinone-8 in the cytosol. 3-demethylubiquinone-9 3-o-methyltransferase (EC 2.1.1.64), encoded by Maq22A_RS01810.
- S-Adenosyl-L-methionine + 2-Octaprenyl-6-methoxy-1,4-benzoquinone => S-Adenosyl-homocysteine + H+ + 2-Octaprenyl-3-methyl-6-methoxy-1,4-benzoquinone in the cytosol. rxn03397_c0 (EC 2.1.1.201), no gene assigned.
- NADPH + O2 + H+ + 2-Octaprenyl-3-methyl-6-methoxy-1,4-benzoquinone => H2O + NADP + 2-Octaprenyl-3-methyl-5-hydroxy-6-methoxy-1,4-benzoquinone in the cytosol. 2-Octaprenyl-3-methyl-6-methoxy-1,4-benzoquinone ,NADPH2:oxygen oxidoreductase (EC 1.14.13.-), encoded by Maq22A_RS12975.
- SHCHC => H2O + Succinylbenzoate in the cytosol. (1R,6R)-6-hydroxy-2-succinylcyclohexa-2,4-diene-1-carboxylate hydrolyase (2-succinylbenzoate-forming) (EC 4.2.1.113), no gene assigned.
- ATP + CoA + Succinylbenzoate => PPi + AMP + H+ + Succinylbenzoyl-CoA in the cytosol. O-Succinylbenzoate:CoA ligase (AMP-forming) (EC 6.2.1.26), no gene assigned.
- Succinylbenzoyl-CoA => CoA + 1-4-Dihydroxy-2-naphthoate in the cytosol. O-Succinylbenzoyl-CoA 1,4-dihydroxy-2-naphthoate-lyase (EC 4.1.3.36), no gene assigned.
- Chorismate => Isochorismate in the cytosol. Chorismate hydroxymutase (EC 5.4.4.2, 5.4.99.6), no gene assigned.

Subsystem: Ubiquinone and other terpenoid-quinone biosynthesis